Transport, extracellular in Clostridium hathewayi WAL 18680 (part 1 of 2)
Subsystem of AGORA2 Clostridium hathewayi WAL 18680, a genome-scale metabolic model of Clostridium hathewayi WAL 18680, version 2.01. It holds 149 reactions and 245 genes.

reaction | equation | compartment | EC | gene rule | PMID
12PPDt: S-Propane-1,2-diol facilitated transport | (S)-propane-1,2-diol [extracellular space] ⇌ (S)-propane-1,2-diol [cytosol] | several | - | - | -
26DAPt2r: meso-2,6-Diaminoheptanedioate transport via proton symport, reversible | meso-2,6-Diaminoheptanedioate [extracellular space] + H+ [extracellular space] ⇌ meso-2,6-Diaminoheptanedioate [cytosol] + H+ [cytosol] | several | - | - | -
ACALDt: Acetaldehyde Reversible Transport | Acetaldehyde [extracellular space] ⇌ Acetaldehyde [cytosol] | several | - | - | -
ACGApts: N-Acetyl-D-glucosamine transport via PEP:Pyr PTS | N-acetyl-D-glucosamine [extracellular space] + Phosphoenolpyruvate [cytosol] → N-acetyl-D-glucosamine 6-phosphate(2-) [cytosol] + Pyruvate [cytosol] | several | 2.7.1.69 | (HMPREF9473_RS11515 or HMPREF9473_RS25025) and (HMPREF9473_RS25025 or HMPREF9473_RS11515) and unknown gene and (HMPREF9473_RS09965 or HMPREF9473_RS09960) | -
ACtr: acetate transporter | Acetate [extracellular space] ⇌ Acetate [cytosol] | several | - | - | -
ALAASPabc: L-alanyl-L-aspartate transport via ABC system | L-alanyl-L-aspartate [extracellular space] + ATP [cytosol] + H2O [cytosol] → ADP [cytosol] + L-alanyl-L-aspartate [cytosol] + H+ [cytosol] + phosphate [cytosol] | several | - | (HMPREF9473_RS19830 or HMPREF9473_RS09505 or HMPREF9473_RS03360 or HMPREF9473_RS25535 or HMPREF9473_RS06955 or HMPREF9473_RS24500 or HMPREF9473_RS11355 or HMPREF9473_RS04850 or HMPREF9473_RS21895) or (HMPREF9473_RS11345 or HMPREF9473_RS06945 or HMPREF9473_RS25545) or (HMPREF9473_RS11350 or HMPREF9473_RS09500 or HMPREF9473_RS24505 or HMPREF9473_RS06950 or HMPREF9473_RS03355 or HMPREF9473_RS21890 or HMPREF9473_RS19835 or HMPREF9473_RS04845) or (HMPREF9473_RS24520 or HMPREF9473_RS25405 or HMPREF9473_RS21875) or (HMPREF9473_RS09485 or HMPREF9473_RS04830 or HMPREF9473_RS11335 or HMPREF9473_RS03340 or HMPREF9473_RS06960 or HMPREF9473_RS25555 or HMPREF9473_RS05390 or HMPREF9473_RS15620) | -
ALAGLNabc: L-alanyl-L-glutamine transport via ABC system | L-alanyl-L-glutamine [extracellular space] + ATP [cytosol] + H2O [cytosol] → ADP [cytosol] + L-alanyl-L-glutamine [cytosol] + H+ [cytosol] + phosphate [cytosol] | several | - | (HMPREF9473_RS09505 or HMPREF9473_RS19830 or HMPREF9473_RS03360 or HMPREF9473_RS25535 or HMPREF9473_RS21895 or HMPREF9473_RS24500 or HMPREF9473_RS06955 or HMPREF9473_RS11355 or HMPREF9473_RS04850) or (HMPREF9473_RS06945 or HMPREF9473_RS11345 or HMPREF9473_RS25545) or (HMPREF9473_RS11350 or HMPREF9473_RS09500 or HMPREF9473_RS24505 or HMPREF9473_RS06950 or HMPREF9473_RS03355 or HMPREF9473_RS21890 or HMPREF9473_RS04845 or HMPREF9473_RS19835) or (HMPREF9473_RS21875 or HMPREF9473_RS24520 or HMPREF9473_RS25405) or (HMPREF9473_RS09485 or HMPREF9473_RS11335 or HMPREF9473_RS04830 or HMPREF9473_RS15620 or HMPREF9473_RS03340 or HMPREF9473_RS25555 or HMPREF9473_RS05390 or HMPREF9473_RS06960) | -
ALAGLUabc: L-alanyl-L-glutamate transport via ABC system | L-alanyl-L-glutamate [extracellular space] + ATP [cytosol] + H2O [cytosol] → ADP [cytosol] + L-alanyl-L-glutamate [cytosol] + H+ [cytosol] + phosphate [cytosol] | several | - | (HMPREF9473_RS03360 or HMPREF9473_RS09505 or HMPREF9473_RS19830 or HMPREF9473_RS11355 or HMPREF9473_RS24500 or HMPREF9473_RS06955 or HMPREF9473_RS04850 or HMPREF9473_RS21895 or HMPREF9473_RS25535) or (HMPREF9473_RS11345 or HMPREF9473_RS06945 or HMPREF9473_RS25545) or (HMPREF9473_RS09500 or HMPREF9473_RS11350 or HMPREF9473_RS21890 or HMPREF9473_RS19835 or HMPREF9473_RS04845 or HMPREF9473_RS24505 or HMPREF9473_RS03355 or HMPREF9473_RS06950) or (HMPREF9473_RS21875 or HMPREF9473_RS24520 or HMPREF9473_RS25405) or (HMPREF9473_RS04830 or HMPREF9473_RS11335 or HMPREF9473_RS09485 or HMPREF9473_RS06960 or HMPREF9473_RS25555 or HMPREF9473_RS05390 or HMPREF9473_RS03340 or HMPREF9473_RS15620) | -
ALAGLYabc: L-alanylglycine transport via ABC system | L-alanylglycine [extracellular space] + ATP [cytosol] + H2O [cytosol] → ADP [cytosol] + L-alanylglycine [cytosol] + H+ [cytosol] + phosphate [cytosol] | several | - | (HMPREF9473_RS25535 or HMPREF9473_RS04850 or HMPREF9473_RS24500 or HMPREF9473_RS11355 or HMPREF9473_RS06955 or HMPREF9473_RS21895 or HMPREF9473_RS09505 or HMPREF9473_RS19830 or HMPREF9473_RS03360) or (HMPREF9473_RS25545 or HMPREF9473_RS11345 or HMPREF9473_RS06945) or (HMPREF9473_RS03355 or HMPREF9473_RS06950 or HMPREF9473_RS24505 or HMPREF9473_RS19835 or HMPREF9473_RS04845 or HMPREF9473_RS21890 or HMPREF9473_RS11350 or HMPREF9473_RS09500) or (HMPREF9473_RS25405 or HMPREF9473_RS24520 or HMPREF9473_RS21875) or (HMPREF9473_RS09485 or HMPREF9473_RS11335 or HMPREF9473_RS04830 or HMPREF9473_RS03340 or HMPREF9473_RS25555 or HMPREF9473_RS05390 or HMPREF9473_RS06960 or HMPREF9473_RS15620) | -
ALAHISabc: L-alanyl-L-histidine transport via ABC system | L-alanyl-L-histidine [extracellular space] + ATP [cytosol] + H2O [cytosol] → ADP [cytosol] + L-alanyl-L-histidine [cytosol] + H+ [cytosol] + phosphate [cytosol] | several | - | (HMPREF9473_RS25535 or HMPREF9473_RS04850 or HMPREF9473_RS24500 or HMPREF9473_RS11355 or HMPREF9473_RS06955 or HMPREF9473_RS21895 or HMPREF9473_RS19830 or HMPREF9473_RS09505 or HMPREF9473_RS03360) or (HMPREF9473_RS25545 or HMPREF9473_RS06945 or HMPREF9473_RS11345) or (HMPREF9473_RS11350 or HMPREF9473_RS09500 or HMPREF9473_RS24505 or HMPREF9473_RS03355 or HMPREF9473_RS06950 or HMPREF9473_RS21890 or HMPREF9473_RS04845 or HMPREF9473_RS19835) or (HMPREF9473_RS25405 or HMPREF9473_RS24520 or HMPREF9473_RS21875) or (HMPREF9473_RS03340 or HMPREF9473_RS25555 or HMPREF9473_RS05390 or HMPREF9473_RS06960 or HMPREF9473_RS15620 or HMPREF9473_RS09485 or HMPREF9473_RS11335 or HMPREF9473_RS04830) | -
ALALEUabc: L-alanyl-L-leucine transport via ABC system | L-alanyl-L-leucine [extracellular space] + ATP [cytosol] + H2O [cytosol] → ADP [cytosol] + L-alanyl-L-leucine [cytosol] + H+ [cytosol] + phosphate [cytosol] | several | - | (HMPREF9473_RS19830 or HMPREF9473_RS09505 or HMPREF9473_RS03360 or HMPREF9473_RS25535 or HMPREF9473_RS21895 or HMPREF9473_RS06955 or HMPREF9473_RS24500 or HMPREF9473_RS11355 or HMPREF9473_RS04850) or (HMPREF9473_RS25545 or HMPREF9473_RS11345 or HMPREF9473_RS06945) or (HMPREF9473_RS21890 or HMPREF9473_RS04845 or HMPREF9473_RS19835 or HMPREF9473_RS24505 or HMPREF9473_RS06950 or HMPREF9473_RS03355 or HMPREF9473_RS09500 or HMPREF9473_RS11350) or (HMPREF9473_RS24520 or HMPREF9473_RS25405 or HMPREF9473_RS21875) or (HMPREF9473_RS25555 or HMPREF9473_RS05390 or HMPREF9473_RS06960 or HMPREF9473_RS03340 or HMPREF9473_RS15620 or HMPREF9473_RS11335 or HMPREF9473_RS04830 or HMPREF9473_RS09485) | -
ALATHRabc: L-alanyl-L-threonine transport via ABC system | L-alanyl-L-threonine [extracellular space] + ATP [cytosol] + H2O [cytosol] → ADP [cytosol] + L-alanyl-L-threonine [cytosol] + H+ [cytosol] + phosphate [cytosol] | several | - | (HMPREF9473_RS09505 or HMPREF9473_RS19830 or HMPREF9473_RS03360 or HMPREF9473_RS25535 or HMPREF9473_RS24500 or HMPREF9473_RS11355 or HMPREF9473_RS04850 or HMPREF9473_RS06955 or HMPREF9473_RS21895) or (HMPREF9473_RS25545 or HMPREF9473_RS11345 or HMPREF9473_RS06945) or (HMPREF9473_RS04845 or HMPREF9473_RS19835 or HMPREF9473_RS21890 or HMPREF9473_RS03355 or HMPREF9473_RS06950 or HMPREF9473_RS24505 or HMPREF9473_RS09500 or HMPREF9473_RS11350) or (HMPREF9473_RS24520 or HMPREF9473_RS25405 or HMPREF9473_RS21875) or (HMPREF9473_RS09485 or HMPREF9473_RS04830 or HMPREF9473_RS11335 or HMPREF9473_RS03340 or HMPREF9473_RS06960 or HMPREF9473_RS25555 or HMPREF9473_RS05390 or HMPREF9473_RS15620) | -
ARBTpts: arbutin transport via PEP:Pyr PTS | Arbutin [extracellular space] + Phosphoenolpyruvate [cytosol] → Arbutin 6-phosphate [cytosol] + Pyruvate [cytosol] | several | - | (HMPREF9473_RS11505 or HMPREF9473_RS25035 or HMPREF9473_RS21655 or HMPREF9473_RS09755) and unknown gene and (HMPREF9473_RS09965 or HMPREF9473_RS09960) and (HMPREF9473_RS11505 or HMPREF9473_RS25035 or HMPREF9473_RS21655 or HMPREF9473_RS09755) and (HMPREF9473_RS25035 or HMPREF9473_RS11505 or HMPREF9473_RS09755 or HMPREF9473_RS21655) | -
ARBabc: L-arabinose transport via ABC system | L-arabinose [extracellular space] + ATP [cytosol] + H2O [cytosol] → ADP [cytosol] + L-arabinose [cytosol] + H+ [cytosol] + phosphate [cytosol] | several | 3.6.3.17 | ((HMPREF9473_RS05395 or HMPREF9473_RS10175 or HMPREF9473_RS02180 or HMPREF9473_RS04160 or HMPREF9473_RS06850 or HMPREF9473_RS21685) and (HMPREF9473_RS02185 or HMPREF9473_RS04165 or HMPREF9473_RS01220 or HMPREF9473_RS06845) and (HMPREF9473_RS20370 or HMPREF9473_RS05115)) or (HMPREF9473_RS22615 or HMPREF9473_RS20475) | -
ARSENBt2: arsenobetaine transport in via proton symport | Arsenobetaine [extracellular space] + H+ [extracellular space] ⇌ Arsenobetaine [cytosol] + H+ [cytosol] | several | - | HMPREF9473_RS02785 | -
BTNabc: Biotin transport via ABC system | ATP [cytosol] + Biotin [extracellular space] + H2O [cytosol] → ADP [cytosol] + Biotin [cytosol] + H+ [cytosol] + phosphate [cytosol] | several | - | HMPREF9473_RS02970 | -
BUTSO3abc: butanesulfonate transport via ABC system | ATP [cytosol] + butanesulfonate [extracellular space] + H2O [cytosol] → ADP [cytosol] + butanesulfonate [cytosol] + H+ [cytosol] + phosphate [cytosol] | several | - | (HMPREF9473_RS17755 or HMPREF9473_RS02815) and unknown genes | -
CAt4i: Calcium transport via proton antiport, irreversible | calcium(2+) [extracellular space] + H+ [cytosol] → calcium(2+) [cytosol] + H+ [extracellular space] | several | - | - | -
CD2abc1: cadmium transport out via ABC system | ATP [cytosol] + Cadmium [cytosol] + H2O [cytosol] → ADP [cytosol] + Cadmium [extracellular space] + H+ [cytosol] + phosphate [cytosol] | several | 3.6.3.3, 3.6.3.46 | HMPREF9473_RS11700 or HMPREF9473_RS18650 | -
CELBpts: cellobiose transport via PEPPyr PTS | cellobiose [extracellular space] + Phosphoenolpyruvate [cytosol] → 6-Phospho-beta-D-glucosyl-(1,4)-D-glucose [cytosol] + Pyruvate [cytosol] | several | - | ((HMPREF9473_RS16640 or HMPREF9473_RS23605 or HMPREF9473_RS03245 or HMPREF9473_RS23995) and (HMPREF9473_RS23990 or HMPREF9473_RS16630 or HMPREF9473_RS16650)) or (HMPREF9473_RS24000 or HMPREF9473_RS16645 or HMPREF9473_RS23610) | -
CGLYabc: L-cysteinylglycine transport via ABC system | ATP [cytosol] + L-cysteinylglycine [extracellular space] + H2O [cytosol] → ADP [cytosol] + L-cysteinylglycine [cytosol] + H+ [cytosol] + phosphate [cytosol] | several | - | (HMPREF9473_RS25535 or HMPREF9473_RS11355 or HMPREF9473_RS24500 or HMPREF9473_RS06955 or HMPREF9473_RS04850 or HMPREF9473_RS21895 or HMPREF9473_RS09505 or HMPREF9473_RS19830 or HMPREF9473_RS03360) or (HMPREF9473_RS11345 or HMPREF9473_RS06945 or HMPREF9473_RS25545) or (HMPREF9473_RS06950 or HMPREF9473_RS03355 or HMPREF9473_RS24505 or HMPREF9473_RS04845 or HMPREF9473_RS19835 or HMPREF9473_RS21890 or HMPREF9473_RS11350 or HMPREF9473_RS09500) or (HMPREF9473_RS21875 or HMPREF9473_RS25405 or HMPREF9473_RS24520) or (HMPREF9473_RS11335 or HMPREF9473_RS04830 or HMPREF9473_RS09485 or HMPREF9473_RS25555 or HMPREF9473_RS05390 or HMPREF9473_RS06960 or HMPREF9473_RS03340 or HMPREF9473_RS15620) | -
CHLt2r: choline transport via proton symport, reversible | Choline [extracellular space] + H+ [extracellular space] ⇌ Choline [cytosol] + H+ [cytosol] | several | - | - | -
CITt2: citrate transport in via proton symport | Citrate [extracellular space] + H+ [extracellular space] → Citrate [cytosol] + H+ [cytosol] | several | - | WP_006780232.1 | -
CO2t: CO2 Transporter via Diffusion | CO2 [extracellular space] ⇌ CO2 [cytosol] | several | - | - | -
COBALTt5: cobalt transport in/out via permease (no H+) | Co2+ [cytosol] ⇌ Co2+ [extracellular space] | several | - | HMPREF9473_RS24870 | -
CRO4t3: chromate transport out via proton antiport | chromate [cytosol] + H+ [extracellular space] ⇌ chromate [extracellular space] + H+ [cytosol] | several | - | HMPREF9473_RS02980 or HMPREF9473_RS18005 or HMPREF9473_RS18000 or HMPREF9473_RS02985 | -
DEXTRINabc: Dextrin uptake via ABC transporter | ATP [cytosol] + Dextrin [extracellular space] + H2O [cytosol] → ADP [cytosol] + Dextrin [cytosol] + H+ [cytosol] + phosphate [cytosol] | several | - | - | -
DFDCYTDabc: Gemcitabine (2,2-difluorodeoxycytidine) Purine nucleoside ABC transporter | ATP [cytosol] + Gemcitabine [extracellular space] + H2O [cytosol] → ADP [cytosol] + Gemcitabine [cytosol] + H+ [cytosol] + phosphate [cytosol] | several | - | - | -
DFDURIte: 2,2-Difluorodeoxyuridine export | 2,2-Difluorodeoxyuridine [cytosol] → 2,2-Difluorodeoxyuridine [extracellular space] | several | - | - | -
DRIBabc: Deoxyribose transport via ABC system | ATP [cytosol] + 2-deoxy-D-ribose [extracellular space] + H2O [cytosol] → ADP [cytosol] + 2-deoxy-D-ribose [cytosol] + H+ [cytosol] + phosphate [cytosol] | several | - | (HMPREF9473_RS14850 or HMPREF9473_RS12025 or HMPREF9473_RS21755 or HMPREF9473_RS17145 or HMPREF9473_RS18245 or HMPREF9473_RS16465 or HMPREF9473_RS21275 or HMPREF9473_RS17150 or HMPREF9473_RS08380 or HMPREF9473_RS19905) and HMPREF9473_RS19915 and (HMPREF9473_RS22245 or HMPREF9473_RS17140 or HMPREF9473_RS08375 or HMPREF9473_RS16455 or HMPREF9473_RS19250 or HMPREF9473_RS05360 or HMPREF9473_RS17240 or HMPREF9473_RS21965 or HMPREF9473_RS21780 or HMPREF9473_RS21280 or HMPREF9473_RS19910 or HMPREF9473_RS22820 or HMPREF9473_RS23765 or HMPREF9473_RS22310 or HMPREF9473_RS01375 or HMPREF9473_RS21750 or HMPREF9473_RS01505 or HMPREF9473_RS14855) and HMPREF9473_RS01355 | -
ETHAt2: Ethanolamine transport in via proton symport | Ethanolamine [extracellular space] + H+ [extracellular space] → Ethanolamine [cytosol] + H+ [cytosol] | several | - | HMPREF9473_RS04890 or HMPREF9473_RS21705 | -
ETHSO3abc: ethanesulfonate transport via ABC system | ATP [cytosol] + ethanesulfonate [extracellular space] + H2O [cytosol] → ADP [cytosol] + ethanesulfonate [cytosol] + H+ [cytosol] + phosphate [cytosol] | several | - | unknown genes and (HMPREF9473_RS02815 or HMPREF9473_RS17755) | -
ETOHt2r: ethanol reversible transport via proton symport | Ethanol [extracellular space] + H+ [extracellular space] ⇌ Ethanol [cytosol] + H+ [cytosol] | several | - | - | -
FE2abc: iron (II) transport via ABC system | ATP [cytosol] + Fe2+ [extracellular space] + H2O [cytosol] → ADP [cytosol] + Fe2+ [cytosol] + H+ [cytosol] + phosphate [cytosol] | several | - | WP_006779358.1 or HMPREF9473_RS02390 or HMPREF9473_RS06905 or HMPREF9473_RS20335 | -
FE3abc: iron (III) transport via ABC system | ATP [cytosol] + Fe3+ [extracellular space] + H2O [cytosol] → ADP [cytosol] + Fe3+ [cytosol] + H+ [cytosol] + phosphate [cytosol] | several | 3.6.3.30 | - | -
FECRMabc: Ferrichrome transport via ABC module | ATP [cytosol] + Ferrichrome [extracellular space] + H2O [cytosol] → ADP [cytosol] + Ferrichrome [cytosol] + H+ [cytosol] + phosphate [cytosol] | several | - | unknown gene and HMPREF9473_RS13720 and HMPREF9473_RS13730 | -
FOLt: Folate Transport via Proton Symport | Folate [extracellular space] + H+ [extracellular space] ⇌ Folate [cytosol] + H+ [cytosol] | several | - | - | -
FORt: formate transport via diffusion | Formate [extracellular space] ⇌ Formate [cytosol] | several | - | - | -
FRUpts: D-fructose transport via PEP:Pyr PTS | D-Fructose [extracellular space] + Phosphoenolpyruvate [cytosol] → D-Fructose 1-phosphate [cytosol] + Pyruvate [cytosol] | several | - | (HMPREF9473_RS25630 or HMPREF9473_RS21600 or HMPREF9473_RS21585 or HMPREF9473_RS09660) and (HMPREF9473_RS09965 or HMPREF9473_RS09960) and unknown gene and (HMPREF9473_RS21600 or HMPREF9473_RS25630 or HMPREF9473_RS06215 or HMPREF9473_RS09660) and (HMPREF9473_RS21600 or HMPREF9473_RS25630 or HMPREF9473_RS06215 or HMPREF9473_RS21605 or HMPREF9473_RS09660) | -
FUMt2r: fumarate reversible transport via symport | Fumarate [extracellular space] + H+ [extracellular space] ⇌ Fumarate [cytosol] + H+ [cytosol] | several | - | HMPREF9473_RS16925 or HMPREF9473_RS10210 or HMPREF9473_RS16860 or HMPREF9473_RS18090 or HMPREF9473_RS24930 or HMPREF9473_RS21910 or HMPREF9473_RS14130 or HMPREF9473_RS24915 | -
GALTpts: Galactitol transport via PEP:Pyr PTS | galactitol [extracellular space] + Phosphoenolpyruvate [cytosol] → Galactitol 1-phosphate [cytosol] + Pyruvate [cytosol] | several | - | HMPREF9473_RS01335 and (HMPREF9473_RS09960 or HMPREF9473_RS09965) and unknown genes and (HMPREF9473_RS19935 or HMPREF9473_RS01340) | -
GALabc: D-galactose transport via ABC system | ATP [cytosol] + D-Galactose [extracellular space] + H2O [cytosol] → ADP [cytosol] + D-Galactose [cytosol] + H+ [cytosol] + phosphate [cytosol] | several | 3.6.3.17 | HMPREF9473_RS23950 and (HMPREF9473_RS23945 or HMPREF9473_RS06260) and HMPREF9473_RS23935 | -
GALt1r: Galactose Transport (Uniport) | D-Galactose [extracellular space] ⇌ D-Galactose [cytosol] | several | - | - | -
GAMpts: D-glucosamine transport via PEP:Pyr PTS | D-Glucosamine [extracellular space] + Phosphoenolpyruvate [cytosol] → D-Glucosamine 6-phosphate [cytosol] + Pyruvate [cytosol] | several | - | (HMPREF9473_RS09960 or HMPREF9473_RS09965) and unknown gene | -
GLCabc: D-glucose transport via ABC system | ATP [cytosol] + D-glucose [extracellular space] + H2O [cytosol] → ADP [cytosol] + D-glucose [cytosol] + H+ [cytosol] + phosphate [cytosol] | several | 3.6.3.17 | ((HMPREF9473_RS01220 or HMPREF9473_RS06845 or HMPREF9473_RS02185 or HMPREF9473_RS04165) and (HMPREF9473_RS02180 or HMPREF9473_RS05395 or HMPREF9473_RS10175 or HMPREF9473_RS06850 or HMPREF9473_RS21685 or HMPREF9473_RS04160) and (HMPREF9473_RS05115 or HMPREF9473_RS20370)) or (HMPREF9473_RS20475 or HMPREF9473_RS22615) | -
GLCpts: D-glucose transport via PEP:Pyr PTS | D-glucose [extracellular space] + Phosphoenolpyruvate [cytosol] → D-Glucose 6-phosphate [cytosol] + Pyruvate [cytosol] | several | - | unknown genes and HMPREF9473_RS09960) or (unknown gene and HMPREF9473_RS09960 and unknown gene and (HMPREF9473_RS09965 or HMPREF9473_RS09960) and unknown gene) or (HMPREF9473_RS10215 and HMPREF9473_RS10215) | -
GLNabc: L-glutamine transport via ABC system | ATP [cytosol] + L-glutamine [extracellular space] + H2O [cytosol] → ADP [cytosol] + L-glutamine [cytosol] + H+ [cytosol] + phosphate [cytosol] | several | 3.6.3.21 | unknown genes and HMPREF9473_RS02145 | -
GLUabc: L-glutamate transport via ABC system | ATP [cytosol] + L-glutamate [extracellular space] + H2O [cytosol] → ADP [cytosol] + L-glutamate [cytosol] + H+ [cytosol] + phosphate [cytosol] | several | 3.6.3.21 | HMPREF9473_RS18605 | -
GLUt2r: L-glutamate transport via proton symport, reversible | L-glutamate [extracellular space] + H+ [extracellular space] ⇌ L-glutamate [cytosol] + H+ [cytosol] | several | - | HMPREF9473_RS02410 or HMPREF9473_RS20025 | -
GLUt4r: Na+/glutamate symport (reversible) | L-glutamate [extracellular space] + Sodium [extracellular space] ⇌ L-glutamate [cytosol] + Sodium [cytosol] | several | - | (HMPREF9473_RS02410 or HMPREF9473_RS20025) or HMPREF9473_RS09430 | -
GLYASNabc: Glycyl-L-asparagine transport via ABC system | ATP [cytosol] + Glycyl-L-asparagine [extracellular space] + H2O [cytosol] → ADP [cytosol] + Glycyl-L-asparagine [cytosol] + H+ [cytosol] + phosphate [cytosol] | several | - | (HMPREF9473_RS03360 or HMPREF9473_RS09505 or HMPREF9473_RS19830 or HMPREF9473_RS21895 or HMPREF9473_RS06955 or HMPREF9473_RS24500 or HMPREF9473_RS11355 or HMPREF9473_RS04850 or HMPREF9473_RS25535) or (HMPREF9473_RS06945 or HMPREF9473_RS11345 or HMPREF9473_RS25545) or (HMPREF9473_RS04845 or HMPREF9473_RS19835 or HMPREF9473_RS21890 or HMPREF9473_RS06950 or HMPREF9473_RS03355 or HMPREF9473_RS24505 or HMPREF9473_RS09500 or HMPREF9473_RS11350) or (HMPREF9473_RS21875 or HMPREF9473_RS25405 or HMPREF9473_RS24520) or (HMPREF9473_RS03340 or HMPREF9473_RS25555 or HMPREF9473_RS05390 or HMPREF9473_RS06960 or HMPREF9473_RS15620 or HMPREF9473_RS09485 or HMPREF9473_RS11335 or HMPREF9473_RS04830) | -
GLYASPabc: Glycyl-L-aspartate transport via ABC system | ATP [cytosol] + Glycyl-L-aspartate [extracellular space] + H2O [cytosol] → ADP [cytosol] + Glycyl-L-aspartate [cytosol] + H+ [cytosol] + phosphate [cytosol] | several | - | (HMPREF9473_RS25535 or HMPREF9473_RS21895 or HMPREF9473_RS11355 or HMPREF9473_RS24500 or HMPREF9473_RS04850 or HMPREF9473_RS06955 or HMPREF9473_RS19830 or HMPREF9473_RS09505 or HMPREF9473_RS03360) or (HMPREF9473_RS11345 or HMPREF9473_RS06945 or HMPREF9473_RS25545) or (HMPREF9473_RS04845 or HMPREF9473_RS19835 or HMPREF9473_RS21890 or HMPREF9473_RS03355 or HMPREF9473_RS06950 or HMPREF9473_RS24505 or HMPREF9473_RS09500 or HMPREF9473_RS11350) or (HMPREF9473_RS21875 or HMPREF9473_RS24520 or HMPREF9473_RS25405) or (HMPREF9473_RS15620 or HMPREF9473_RS03340 or HMPREF9473_RS06960 or HMPREF9473_RS25555 or HMPREF9473_RS05390 or HMPREF9473_RS09485 or HMPREF9473_RS04830 or HMPREF9473_RS11335) | -
GLYBt2r: Glycine betaine transport via proton symport, reversible | glycine betaine [extracellular space] + H+ [extracellular space] ⇌ glycine betaine [cytosol] + H+ [cytosol] | several | - | HMPREF9473_RS02785 | -
GLYC3Pabc: sn-Glycerol 3-phosphate transport via ABC system | ATP [cytosol] + Glycerol 3-phosphate [extracellular space] + H2O [cytosol] → ADP [cytosol] + Glycerol 3-phosphate [cytosol] + H+ [cytosol] + phosphate [cytosol] | several | 3.6.3.20 | (HMPREF9473_RS15870 or HMPREF9473_RS16675 or HMPREF9473_RS01760 or HMPREF9473_RS04310 or HMPREF9473_RS06025 or HMPREF9473_RS11220) or HMPREF9473_RS15875 or HMPREF9473_RS15880 | -
GLYC3Pti: glycerol-3-phosphate transport in via proton symport irreversible | Glycerol 3-phosphate [extracellular space] + H+ [extracellular space] → Glycerol 3-phosphate [cytosol] + H+ [cytosol] | several | - | HMPREF9473_RS17315 or HMPREF9473_RS00905 | -
GLYCYSabc: Gly-Cys ABC transporter | ATP [cytosol] + Gly-Cys [extracellular space] + H2O [cytosol] → ADP [cytosol] + Gly-Cys [cytosol] + H+ [cytosol] + phosphate [cytosol] | several | - | (HMPREF9473_RS11355 or HMPREF9473_RS24500 or HMPREF9473_RS04850 or HMPREF9473_RS06955 or HMPREF9473_RS21895 or HMPREF9473_RS25535 or HMPREF9473_RS03360 or HMPREF9473_RS19830 or HMPREF9473_RS09505) or (HMPREF9473_RS25545 or HMPREF9473_RS06945 or HMPREF9473_RS11345) or (HMPREF9473_RS06950 or HMPREF9473_RS03355 or HMPREF9473_RS24505 or HMPREF9473_RS19835 or HMPREF9473_RS04845 or HMPREF9473_RS21890 or HMPREF9473_RS11350 or HMPREF9473_RS09500) or (HMPREF9473_RS24520 or HMPREF9473_RS25405 or HMPREF9473_RS21875) or (HMPREF9473_RS11335 or HMPREF9473_RS04830 or HMPREF9473_RS09485 or HMPREF9473_RS15620 or HMPREF9473_RS25555 or HMPREF9473_RS05390 or HMPREF9473_RS06960 or HMPREF9473_RS03340) | -
GLYGLNabc: Glycyl-L-glutamine transport via ABC system | ATP [cytosol] + Glycyl-L-glutamine [extracellular space] + H2O [cytosol] → ADP [cytosol] + Glycyl-L-glutamine [cytosol] + H+ [cytosol] + phosphate [cytosol] | several | - | (HMPREF9473_RS25535 or HMPREF9473_RS21895 or HMPREF9473_RS06955 or HMPREF9473_RS24500 or HMPREF9473_RS11355 or HMPREF9473_RS04850 or HMPREF9473_RS09505 or HMPREF9473_RS19830 or HMPREF9473_RS03360) or (HMPREF9473_RS25545 or HMPREF9473_RS06945 or HMPREF9473_RS11345) or (HMPREF9473_RS06950 or HMPREF9473_RS03355 or HMPREF9473_RS24505 or HMPREF9473_RS19835 or HMPREF9473_RS04845 or HMPREF9473_RS21890 or HMPREF9473_RS11350 or HMPREF9473_RS09500) or (HMPREF9473_RS25405 or HMPREF9473_RS24520 or HMPREF9473_RS21875) or (HMPREF9473_RS11335 or HMPREF9473_RS04830 or HMPREF9473_RS09485 or HMPREF9473_RS15620 or HMPREF9473_RS05390 or HMPREF9473_RS25555 or HMPREF9473_RS06960 or HMPREF9473_RS03340) | -
GLYGLUabc: Glycyl-L-glutamate transport via ABC system | ATP [cytosol] + Glycyl-L-glutamate [extracellular space] + H2O [cytosol] → ADP [cytosol] + Glycyl-L-glutamate [cytosol] + H+ [cytosol] + phosphate [cytosol] | several | - | (HMPREF9473_RS19830 or HMPREF9473_RS09505 or HMPREF9473_RS03360 or HMPREF9473_RS25535 or HMPREF9473_RS11355 or HMPREF9473_RS24500 or HMPREF9473_RS04850 or HMPREF9473_RS06955 or HMPREF9473_RS21895) or (HMPREF9473_RS06945 or HMPREF9473_RS11345 or HMPREF9473_RS25545) or (HMPREF9473_RS24505 or HMPREF9473_RS06950 or HMPREF9473_RS03355 or HMPREF9473_RS21890 or HMPREF9473_RS19835 or HMPREF9473_RS04845 or HMPREF9473_RS11350 or HMPREF9473_RS09500) or (HMPREF9473_RS24520 or HMPREF9473_RS25405 or HMPREF9473_RS21875) or (HMPREF9473_RS09485 or HMPREF9473_RS04830 or HMPREF9473_RS11335 or HMPREF9473_RS15620 or HMPREF9473_RS03340 or HMPREF9473_RS06960 or HMPREF9473_RS25555 or HMPREF9473_RS05390) | -
GLYLEUPEPT1tc: Transport of Glycylleucine by the Apical Pept1 Amino Acid Transporters | Glycylleucine [extracellular space] + H+ [extracellular space] → Glycylleucine [cytosol] + H+ [cytosol] | several | - | (HMPREF9473_RS25535 or HMPREF9473_RS21895 or HMPREF9473_RS11355 or HMPREF9473_RS24500 or HMPREF9473_RS06955 or HMPREF9473_RS04850 or HMPREF9473_RS19830 or HMPREF9473_RS09505 or HMPREF9473_RS03360) or (HMPREF9473_RS11345 or HMPREF9473_RS06945 or HMPREF9473_RS25545) or (HMPREF9473_RS21890 or HMPREF9473_RS04845 or HMPREF9473_RS19835 or HMPREF9473_RS24505 or HMPREF9473_RS03355 or HMPREF9473_RS06950 or HMPREF9473_RS09500 or HMPREF9473_RS11350) or (HMPREF9473_RS25405 or HMPREF9473_RS24520 or HMPREF9473_RS21875) or (HMPREF9473_RS04830 or HMPREF9473_RS11335 or HMPREF9473_RS09485 or HMPREF9473_RS06960 or HMPREF9473_RS25555 or HMPREF9473_RS05390 or HMPREF9473_RS03340 or HMPREF9473_RS15620) | -
GLYMETabc: Glycyl-L-methionine transport via ABC system | ATP [cytosol] + Glycyl-L-methionine [extracellular space] + H2O [cytosol] → ADP [cytosol] + Glycyl-L-methionine [cytosol] + H+ [cytosol] + phosphate [cytosol] | several | - | (HMPREF9473_RS03360 or HMPREF9473_RS19830 or HMPREF9473_RS09505 or HMPREF9473_RS21895 or HMPREF9473_RS24500 or HMPREF9473_RS11355 or HMPREF9473_RS06955 or HMPREF9473_RS04850 or HMPREF9473_RS25535) or (HMPREF9473_RS06945 or HMPREF9473_RS11345 or HMPREF9473_RS25545) or (HMPREF9473_RS09500 or HMPREF9473_RS11350 or HMPREF9473_RS21890 or HMPREF9473_RS19835 or HMPREF9473_RS04845 or HMPREF9473_RS24505 or HMPREF9473_RS03355 or HMPREF9473_RS06950) or (HMPREF9473_RS25405 or HMPREF9473_RS24520 or HMPREF9473_RS21875) or (HMPREF9473_RS15620 or HMPREF9473_RS06960 or HMPREF9473_RS05390 or HMPREF9473_RS25555 or HMPREF9473_RS03340 or HMPREF9473_RS04830 or HMPREF9473_RS11335 or HMPREF9473_RS09485) | -
GLYPHEabc: Glycyl-L-phenylalanine transport via ABC system | ATP [cytosol] + Glycylphenylalanine [extracellular space] + H2O [cytosol] → ADP [cytosol] + Glycylphenylalanine [cytosol] + H+ [cytosol] + phosphate [cytosol] | several | - | (HMPREF9473_RS03360 or HMPREF9473_RS09505 or HMPREF9473_RS19830 or HMPREF9473_RS21895 or HMPREF9473_RS24500 or HMPREF9473_RS04850 or HMPREF9473_RS11355 or HMPREF9473_RS06955 or HMPREF9473_RS25535) or (HMPREF9473_RS11345 or HMPREF9473_RS06945 or HMPREF9473_RS25545) or (HMPREF9473_RS09500 or HMPREF9473_RS11350 or HMPREF9473_RS19835 or HMPREF9473_RS04845 or HMPREF9473_RS21890 or HMPREF9473_RS06950 or HMPREF9473_RS03355 or HMPREF9473_RS24505) or (HMPREF9473_RS24520 or HMPREF9473_RS25405 or HMPREF9473_RS21875) or (HMPREF9473_RS06960 or HMPREF9473_RS25555 or HMPREF9473_RS05390 or HMPREF9473_RS03340 or HMPREF9473_RS15620 or HMPREF9473_RS04830 or HMPREF9473_RS11335 or HMPREF9473_RS09485) | -